947_or_mb1_mdr_rdr_dp_mb2_lib_bz_fix (JorgeAEP/JorgeEspejel_MasterThesis): Tyrosine metabolism
Organism: an organism or community that the file does not name
4 reactions and 6 genes.
The model file names no subsystems; reactions are grouped by the subsystem or pathway that their identifiers have in BiGG, VMH, KEGG or MetaCyc, so a group may be only a fragment of its pathway.

reaction | equation | compartment | EC | gene rule | PMID
34HPPOR: 4 Hydroxyphenylpyruvateoxygen oxidoreductase | 3-(4-Hydroxyphenyl)pyruvate + O2 → CO2 + Homogentisate | cytosol | 1.13.11.27 | BCAAOG_01192 | -
HGNTOR: Homogentisateoxygen 1 2 oxidoreductase  decyclizing | Homogentisate + O2 → 4 Maleylacetoacetate + H+ | cytosol | 1.13.11.5 | BCAAOG_01193 | -
MACACI: Maleylacetoacetate isomerase | 4 Maleylacetoacetate → 4 Fumarylacetoacetate | cytosol | 5.2.1.2 | BCAAOG_01108 or BCAAOG_01893 or BCAAOG_02632 | -
FUMAC: Fumarylacetoacetase | 4 Fumarylacetoacetate + H2O → Acetoacetate + Fumarate + H+ | cytosol | 3.7.1.2 | BCAAOG_03135 | -